One subsystem of Lactobacillus plantarum subsp. plantarum ATCC 14917 (Tjmoutinho/Lactobacillus), a genome-scale metabolic model of Lactiplantibacillus plantarum subsp. plantarum ATCC 14917 = JCM 1149 = CGMCC 1.2437: 4 reactions and 3 genes.
The model file names no subsystems; reactions are grouped by the subsystem or pathway that their identifiers have in BiGG, VMH, KEGG or MetaCyc, so a group may be only a fragment of its pathway.

1. rxn04779, EC 3.5.4.-
   H2O + H+ + Cyromazine <=> NH3 + N-Cyclopropylammeline  (cytosol)
   Genes: 525338_._3_._peg_._1996

2. rxn04780, EC 3.5.4.-
   H2O + H+ + N-Cyclopropylammeline <=> NH3 + N-Cyclopropylammelide  (cytosol)
   Genes: 525338_._3_._peg_._1996

3. rxn04781, EC 3.5.4.-
   H2O + H+ + N-Cyclopropylammelide <=> Cyanuric acid + Cyclopropylamine  (cytosol)
   Genes: 525338_._3_._peg_._1996

4. biuret amidohydrolase, EC 3.5.1.84
   H2O + Biuret <=> NH3 + Allophanate  (cytosol)
   Genes: 525338_._3_._peg_._1976 or 525338_._3_._peg_._2877

Subsystem: Atrazine degradation